Generated by homology with MetaCyc database (JunGeng/Microbiota-D3): sucrose biosynthesis I (from photosynthesis)
Organism: Alistipes putredinis DSM 17216
4 reactions and 4 genes.

reaction | equation | compartment | EC | gene rule | PMID
glyceraldehyde-3-phosphate dehydrogenase;NAD-dependent glyceraldehyde-3-phosphate dehydrogenase;NAD+-dependent glyceraldehyde-3-phosphate dehydrogenase;glyceraldehyde 3-phosphate dehydrogenase | D-glyceraldehyde 3-phosphate + NAD+ + phosphate ⇌ 3-phospho-D-glyceroyl-phosphate + NADH + H+ | system | 1.2.1.12 | gap [WP_022459792.1] | -
phosphoglycerate kinase;3-phosphoglycerate kinase | ATP + 3-phospho-D-glycerate ⇌ ADP + 3-phospho-D-glyceroyl-phosphate | system | 2.7.2.3 | ALIPUT_RS02815 [WP_004328145.1] | -
fructose-1,6-bisphosphatase;fructose 1,6-bisphosphatase;fructose-1,6-biphosphate phosphatase | beta-D-fructose 1,6-bisphosphate + H2O → beta-D-fructofuranose 6-phosphate + phosphate | system | 3.1.3.11 | WP_147554534.1 | -
phosphohexose isomerase;phosphoglucose isomerase;glucose-6-phosphate isomerase;Glucose-6-phosphate isomerase;glucose 6-phosphate isomerase | D-glucose-6-phosphate ⇌ beta-D-fructofuranose 6-phosphate | system | 5.3.1.9 | ALIPUT_RS11220 [WP_004330107.1] | -

Genes: gap, WP_147554534.1, ALIPUT_RS02815, ALIPUT_RS11220